Reactions with no subsystem in Shigella flexneri 2a str. 301 (part 3 of 5)
Subsystem of Path2Models BMID000000140653, a genome-scale metabolic model of Shigella flexneri 2a str. 301. It holds 721 reactions and 496 genes.

297. MNXR63948_i, EC 1.3.5.2, 1.3.99.11
   (S)-dihydroorotate + L-glutamine residue <=> an ubiquinol + orotate  (intracellular)

298. MNXR63907_i, EC 1.10.3.10
   8 H(+) + 2 H2O + 2 L-glutamine residue <=> 8 H(+) + 2 an ubiquinol + dioxygen  (intracellular)
   Genes: MetaCyc_GD39_218349_MONOMER or MetaCyc_GD39_218350_MONOMER

299. MNXR63900_i, EC 1.1.5.3
   L-glutamine residue + sn-glycerol 3-phosphate(2-) <=> an ubiquinol + glycerone phosphate  (intracellular)

300. MNXR64189_i, EC 1.3.5.1
   succinate(2-) + L-glutamine residue <=> an ubiquinol + fumarate(2-)  (intracellular)
   Genes: MetaCyc_GD39_218559_MONOMER or MetaCyc_GD39_218560_MONOMER

301. MNXR62045_i, EC 1.6.5.3
   5 H(+) + NADH(2-) + L-glutamine residue <=> 4 H(+) + an ubiquinol + NAD(+)  (intracellular)
   Genes: MetaCyc_GD39_220375_MONOMER or MetaCyc_GD39_220376_MONOMER or MetaCyc_GD39_220378_MONOMER or MetaCyc_GD39_220379_MONOMER or MetaCyc_GD39_220380_MONOMER or MetaCyc_GD39_220381_MONOMER or MetaCyc_GD39_220382_MONOMER or MetaCyc_GD39_220384_MONOMER or MetaCyc_GD39_220386_MONOMER or MetaCyc_GD39_220387_MONOMER

302. MNXR63906_i, EC 1.10.3.-
   4 H(+) + 2 H2O + 2 L-glutamine residue <=> 4 H(+) + 2 an ubiquinol + dioxygen  (intracellular)
   Genes: MetaCyc_GD39_218548_MONOMER

303. MNXR61449_i, EC 1.10.2.2
   2 a reduced c-type cytochrome + L-glutamine residue <=> an ubiquinol + 2 ferricytochrome c  (intracellular)

304. MNXR62093_i, EC 1.7.2.-
   nitrite + H2O + ferricytochrome c <=> a reduced c-type cytochrome + nitrate  (intracellular)

305. MNXR61914_i, EC 1.9.3.1
   2 H2O + 4 ferricytochrome c <=> 4 a reduced c-type cytochrome + dioxygen  (intracellular)
   Genes: MetaCyc_GD39_219469_MONOMER or MetaCyc_GD39_220494_MONOMER

306. MNXR61915_i, EC 1.11.1.5
   2 H2O + 2 ferricytochrome c <=> 2 a reduced c-type cytochrome + hydrogen peroxide  (intracellular)
   Genes: MetaCyc_GD39_221645_MONOMER

307. MNXR61999_i, EC 1.1.2.3
   (S)-lactate + 2 ferricytochrome c <=> 2 a reduced c-type cytochrome + pyruvate  (intracellular)
   Genes: MetaCyc_GD39_221692_MONOMER

308. MNXR61471_i, EC 1.7.2.2
   7 H(+) + nitrite + 6 a reduced c-type cytochrome <=> NH4(+) + 2 H2O + 6 ferricytochrome c  (intracellular)
   Genes: MetaCyc_GD39_222154_MONOMER

309. R314-RXN
   nicotinamide + H2O <=> H(+) + NH4(+) + nicotinate  (intracellular)
   Genes: MetaCyc_GD39_218646_MONOMER or MetaCyc_GD39_220871_MONOMER

310. MNXR37222_i, EC 2.5.1.61
   4 H(+) + H2O + 4 porphobilinogen(1-) <=> 4 H(+) + 4 NH4(+) + hydroxymethylbilane  (intracellular)
   Genes: MetaCyc_GD39_221915_MONOMER

311. MNXR32575_i, EC 4.2.1.75
   H2O + uroporphyrinogen III(8-) <=> hydroxymethylbilane  (intracellular)
   Genes: MetaCyc_GD39_221914_MONOMER

312. MNXR20390_i, EC 2.1.2.10
   a [glycine-cleavage complex H protein] N6-aminomethyldihydrolipoyl-L-lysine + (6S)-5,6,7,8-tetrahydrofolate <=> a [glycine-cleavage complex H protein] N6-dihydrolipoyl-L-lysine + NH4(+) + (6R)-5,10-methylenetetrahydrofolate  (intracellular)
   Genes: MetaCyc_GD39_220935_MONOMER

313. MNXR23378_i, EC 1.8.1.4
   H(+) + NADH(2-) + a [glycine-cleavage complex H protein] N6-lipoyl-L-lysine <=> a [glycine-cleavage complex H protein] N6-dihydrolipoyl-L-lysine + NAD(+)  (intracellular)
   Genes: MetaCyc_GD39_218083_MONOMER

314. L-Histidinol:NAD+ oxidoreductase (MNXR2968_i), EC 1.1.1.23
   3 H(+) + 2 NADH(2-) + L-histidine zwitterion <=> L-histidinol(1+) + H2O + 2 NAD(+)  (intracellular)
   Genes: MetaCyc_GD39_220103_MONOMER

315. MNXR64064_i, EC 1.3.1.-
   H(+) + NADH(2-) + a trans-delta2-cis,cis-delta19,37-C56:3-[acp] <=> NAD(+) + a cis,cis-delta19-37-C56:2-[acp]  (intracellular)
   Genes: MetaCyc_GD39_219295_MONOMER

316. MNXR64057_i, EC 1.3.1.-
   H(+) + NADH(2-) + a trans-delta2-cis-delta15-C34:2-[acp] <=> a cis-delta15-C34:1-[acp] + NAD(+)  (intracellular)
   Genes: MetaCyc_GD39_219295_MONOMER

317. MNXR64084_i, EC 2.3.1.41
   a cis-delta15-C34:1-[acp] + a malonyl-[acp] <=> a cis-delta17-3-oxo-C36:1-[acp] + CO(2) + holo-[acyl-carrier protein]  (intracellular)
   Genes: MetaCyc_GD39_219097_MONOMER or MetaCyc_GD39_219101_MONOMER or MetaCyc_GD39_220422_MONOMER

318. MNXR64086_i, EC 1.1.1.100
   H(+) + a cis-delta17-3-oxo-C36:1-[acp] + NADPH <=> a cis-delta17-3-hydroxyC36:1-[acp] + NADP(+)  (intracellular)
   Genes: MetaCyc_GD39_219099_MONOMER

319. MNXR64037_i, EC 1.1.1.100
   H(+) + a cis,cis-delta9,21-3-oxo-C40:2-[acp] + NADPH <=> a cis,cis-delta9,21-3-hydroxyC40:2-[acp] + NADP(+)  (intracellular)
   Genes: MetaCyc_GD39_219099_MONOMER

320. MNXR64065_i, EC 1.1.1.100
   H(+) + a cis,cis-delta15,27-3-oxo-C46:2-[acp] + NADPH <=> a cis,cis-delta15,27-3-hydroxyC46:2-[acp] + NADP(+)  (intracellular)
   Genes: MetaCyc_GD39_219099_MONOMER

321. MNXR20967_i, EC 1.3.1.10
   H(+) + a trans-Δ3-cis-Δ7-tetradecenoyl-[acp] + NADPH <=> a cis-Δ7-tetradecenoyl-[acp] + NADP(+)  (intracellular)
   Genes: MetaCyc_GD39_219295_MONOMER

322. MNXR37316_i, EC 2.3.1.41
   a 3-oxo-cis-Δ9-hexadecenoyl-[acp] + CO(2) + holo-[acyl-carrier protein] <=> a cis-Δ7-tetradecenoyl-[acp] + a malonyl-[acp]  (intracellular)

323. MNXR64018_i, EC 2.3.1.41
   a cis-delta19-C38:1-[acp] + a malonyl-[acp] <=> a cis-delta21-3-oxo-C40:1-[acp] + CO(2) + holo-[acyl-carrier protein]  (intracellular)
   Genes: MetaCyc_GD39_219097_MONOMER or MetaCyc_GD39_219101_MONOMER or MetaCyc_GD39_220422_MONOMER

324. MNXR64043_i, EC 1.1.1.100
   H(+) + a cis-delta21-3-oxo-C40:1-[acp] + NADPH <=> a cis-delta21-3-hydroxyC40:1-[acp] + NADP(+)  (intracellular)
   Genes: MetaCyc_GD39_219099_MONOMER

325. MNXR64091_i, EC 1.1.1.100
   H(+) + a cis,cis-delta19,31-3-oxo-C50:2-[acp] + NADPH <=> a cis,cis-delta19,31-3-hydroxyC50:2-[acp] + NADP(+)  (intracellular)
   Genes: MetaCyc_GD39_219099_MONOMER

326. MNXR64074_i, EC 1.1.1.100
   H(+) + a cis,cis-delta21,39-3-oxo-C58:2-[acp] + NADPH <=> a cis,cis-delta21,39-3-hydroxyC58:2-[acp] + NADP(+)  (intracellular)
   Genes: MetaCyc_GD39_219099_MONOMER

327. MNXR23861_i, EC 1.1.1.100
   H(+) + NADPH + an acetoacetyl-[acp] <=> NADP(+) + a (R)-3-hydroxybutanoyl-[acp]  (intracellular)
   Genes: MetaCyc_GD39_219099_MONOMER

328. MNXR20006_i, EC 4.2.1.59
   H2O + a crotonyl-[acp] <=> a (R)-3-hydroxybutanoyl-[acp]  (intracellular)

329. MNXR64012_i, EC 1.1.1.100
   H(+) + a cis-delta19-3-oxo-C38:1-[acp] + NADPH <=> a cis-delta19-3-hydroxyC38:1-[acp] + NADP(+)  (intracellular)
   Genes: MetaCyc_GD39_219099_MONOMER

330. MNXR64073_i, EC 1.1.1.100
   H(+) + a cis,cis-delta9,27-3-oxo-C46:2-[acp] + NADPH <=> a cis,cis-delta9,27-3-hydroxyC46:2-[acp] + NADP(+)  (intracellular)
   Genes: MetaCyc_GD39_219099_MONOMER

331. MNXR23892_i, EC 1.1.1.100
   H(+) + a 3-oxo-cis-vaccenoyl-[acp] + NADPH <=> a (R)-3-hydroxy-cis-vaccenoyl-[acp] + NADP(+)  (intracellular)

332. MNXR23882_i, EC 1.1.1.100
   H(+) + NADPH + a 3-oxo-palmitoyl-[acp] <=> an (R)-3-hydroxypalmitoyl-[acp] + NADP(+)  (intracellular)

333. MNXR20008_i, EC 4.2.1.59
   H2O + a trans hexadecenoyl-[acp] <=> an (R)-3-hydroxypalmitoyl-[acp]  (intracellular)

334. MNXR20969_i, EC 1.1.1.100
   H(+) + a 3-oxo-cis-Δ9-hexadecenoyl-[acp] + NADPH <=> a 3R-hydroxy cis Δ9-hexadecenoyl-[acp] + NADP(+)  (intracellular)
   Genes: MetaCyc_GD39_219099_MONOMER

335. MNXR20970_i, EC 4.2.1.59
   a 3R-hydroxy cis Δ9-hexadecenoyl-[acp] <=> a trans-Δ3-cis-Δ9-hexadecenoyl-[acp] + H2O  (intracellular)

336. MNXR20971_i, EC 1.3.1.10
   H(+) + a trans-Δ3-cis-Δ9-hexadecenoyl-[acp] + NADPH <=> NADP(+) + a palmitoleoyl-[acp]  (intracellular)
   Genes: MetaCyc_GD39_219295_MONOMER

337. MNXR36778_i, EC 2.3.1.179
   a 3-oxo-cis-vaccenoyl-[acp] + CO(2) + holo-[acyl-carrier protein] <=> a palmitoleoyl-[acp] + a malonyl-[acp]  (intracellular)

338. MNXR37888_i, EC 3.1.2.14
   H2O + a palmitoleoyl-[acp] <=> H(+) + holo-[acyl-carrier protein] + palmitoleate  (intracellular)

339. MNXR63809_i, EC 2.3.1.-
   holo-[acyl-carrier protein] + malonyl-CoA <=> CoA + a malonate decarboxylase (malonyl form)  (intracellular)
   Genes: MetaCyc_GD39_219098_MONOMER

340. MNXR23978_i, EC 4.1.1.87
   H(+) + a malonate decarboxylase (malonyl form) <=> CO(2) + a malonate decarboxylase (acetyl form)  (intracellular)

341. MNXR23977_i, EC 2.3.1.187
   malonate(2-) + a malonate decarboxylase (acetyl form) <=> acetate + a malonate decarboxylase (malonyl form)  (intracellular)

342. MNXR61850_i, EC 2.8.3.-
   acetoacetate + acetyl-CoA(4-) <=> acetate + acetoacetyl-CoA  (intracellular)
   Genes: MetaCyc_GD39_218196_MONOMER

343. MNXR61851_i, EC 2.3.1.9
   CoA + acetoacetyl-CoA <=> 2 acetyl-CoA(4-)  (intracellular)
   Genes: MetaCyc_GD39_220897_MONOMER

344. TDPFUCACTRANS-RXN.c (MNXR38079_i), EC 2.3.1.-, 2.3.1.210
   H(+) + CoA + dTDP-4-acetamido-4,6-dideoxy-D-galactose <=> dTDP-4-amino-4,6-dideoxy-D-galactose + acetyl-CoA(4-)  (intracellular)

345. MNXR63950_i, EC 2.3.1.16, 2.3.1.n11
   CoA + 3-oxo-5,6-dehydrosuberyl-CoA <=> acetyl-CoA(4-) + 2,3-dehydroadipyl-CoA  (intracellular)
   Genes: MetaCyc_GD39_220443_MONOMER or MetaCyc_GD39_221957_MONOMER

346. MNXR61852_i, EC 6.4.1.2
   H(+) + ADP + phosphate + malonyl-CoA <=> acetyl-CoA(4-) + ATP + bicarbonate  (intracellular)
   Genes: MetaCyc_GD39_218145_MONOMER or MetaCyc_GD39_220415_MONOMER or MetaCyc_GD39_221344_MONOMER or MetaCyc_GD39_221345_MONOMER

347. MNXR6776_i, EC 4.1.1.31
   oxaloacetate + phosphate <=> bicarbonate + phosphoenolpyruvate  (intracellular)
   Genes: MetaCyc_GD39_222064_MONOMER

348. MNXR20175_i, EC 6.3.4.14
   H(+) + a carboxylated-biotinylated [BCCP dimer] + ADP + phosphate <=> ATP + bicarbonate + a biotinylated [BCCP dimer]  (intracellular)

349. MNXR22800_i
   2 a biotinylated [BCCP monomer] <=> a biotinylated [BCCP dimer]  (intracellular)

350. MNXR63875_i, EC 6.4.1.2
   a biotinylated [BCCP dimer] + malonyl-CoA <=> a carboxylated-biotinylated [BCCP dimer] + acetyl-CoA(4-)  (intracellular)
   Genes: MetaCyc_GD39_218145_MONOMER or MetaCyc_GD39_220415_MONOMER or MetaCyc_GD39_221344_MONOMER or MetaCyc_GD39_221345_MONOMER

351. MNXR21332_i, EC 2.3.1.16
   CoA + 4-hydroxybenzoyl-acetyl-CoA <=> acetyl-CoA(4-) + 4-hydroxybenzoyl-CoA(4-)  (intracellular)
   Genes: MetaCyc_GD39_220443_MONOMER or MetaCyc_GD39_221957_MONOMER

352. MNXR24111_i, EC 2.3.1.12
   CoA + a [pyruvate dehydrogenase E2 protein] N6-S-acetyldihydrolipoyl-L-lysine <=> a [pyruvate dehydrogenase E2 protein] N6-dihydrolipoyl-L-lysine + acetyl-CoA(4-)  (intracellular)
   Genes: MetaCyc_GD39_218082_MONOMER

353. MNXR24110_i, EC 1.8.1.4
   H(+) + NADH(2-) + a [pyruvate dehydrogenase E2 protein] N6-lipoyl-L-lysine <=> a [pyruvate dehydrogenase E2 protein] N6-dihydrolipoyl-L-lysine + NAD(+)  (intracellular)
   Genes: MetaCyc_GD39_218083_MONOMER

354. MNXR64083_i, EC 1.3.1.-
   H(+) + NADH(2-) + a trans-delta2-cis,cis-delta17,29-C48:3-[acp] <=> a cis,cis-delta17,29-C48:2-[acp] + NAD(+)  (intracellular)
   Genes: MetaCyc_GD39_219295_MONOMER

355. MNXR23948_i, EC 1.3.1.9
   H(+) + NADH(2-) + a crotonyl-[acp] <=> a butyryl-[acp] + NAD(+)  (intracellular)

356. MNXR37880_i, EC 2.3.1.41
   CO(2) + a 3-oxo-hexanoyl-[acp] + holo-[acyl-carrier protein] <=> a butyryl-[acp] + a malonyl-[acp]  (intracellular)

357. MNXR63792_i, EC 2.3.1.41
   H(+) + a butyryl-[acp] + malonyl-CoA <=> CoA + CO(2) + a 3-oxo-hexanoyl-[acp]  (intracellular)
   Genes: MetaCyc_GD39_219097_MONOMER or MetaCyc_GD39_219101_MONOMER or MetaCyc_GD39_220422_MONOMER

358. MNXR20389_i, EC 1.4.4.2
   glycine + a [glycine-cleavage complex H protein] N6-lipoyl-L-lysine <=> a [glycine-cleavage complex H protein] N6-aminomethyldihydrolipoyl-L-lysine + CO(2)  (intracellular)
   Genes: MetaCyc_GD39_220933_MONOMER

359. MNXR63788_i, EC 2.3.1.41
   H(+) + a palmitoyl-[acp] + malonyl-CoA <=> a 3-oxo-stearoyl-[acp] + CoA + CO(2)  (intracellular)
   Genes: MetaCyc_GD39_219097_MONOMER or MetaCyc_GD39_219101_MONOMER or MetaCyc_GD39_220422_MONOMER

360. MNXR23932_i, EC 1.1.1.100
   H(+) + a 3-oxo-stearoyl-[acp] + NADPH <=> a (R)-3-hydroxystearoyl-[acp] + NADP(+)  (intracellular)
   Genes: MetaCyc_GD39_219099_MONOMER

361. MNXR23933_i, EC 4.2.1.59
   a trans-octadec-2-enoyl-[acp] + H2O <=> a (R)-3-hydroxystearoyl-[acp]  (intracellular)

362. Acyl-[acyl-carrier protein]:NADP+ oxidoreductase (MNXR56664_i), EC 1.3.1.10, 1.3.1.39
   H(+) + a trans-2-enoyl-[acyl-carrier protein] + NADPH <=> NADP(+) + acyl-[acyl-carrier protein]  (intracellular)
   Genes: MetaCyc_GD39_219295_MONOMER

363. acyl-ACP:sn-glycerol-3-phosphate 1-O-acyltransferase (MNXR61130_i), EC 2.3.1.15
   sn-glycerol 3-phosphate(2-) + acyl-[acyl-carrier protein] <=> 1-acyl-sn-glycerol 3-phosphate + holo-[acyl-carrier protein]  (intracellular)
   Genes: MetaCyc_GD39_219096_MONOMER or MetaCyc_GD39_221148_MONOMER or MetaCyc_GD39_222187_MONOMER

364. acyl-ACP:1-acyl-sn-glycerol-3-phosphate 2-O-acyltransferase (MNXR61131_i), EC 2.3.1.51
   a 1,2-diacylglycerol-3-phosphate + holo-[acyl-carrier protein] <=> 1-acyl-sn-glycerol 3-phosphate + acyl-[acyl-carrier protein]  (intracellular)
   Genes: MetaCyc_GD39_221110_MONOMER

365. MNXR63931_i, EC 2.3.1.51
   a 1,2-diacylglycerol-3-phosphate + holo-[acyl-carrier protein] <=> 1-acyl-sn-glycerol 3-phosphate + a 2,3,4-saturated fatty acyl-[acp]  (intracellular)
   Genes: MetaCyc_GD39_221110_MONOMER

366. MNXR36837_i, EC 2.3.1.41
   CO(2) + a 3-oxoacyl-[acp] + holo-[acyl-carrier protein] <=> a 2,3,4-saturated fatty acyl-[acp] + a malonyl-[acp]  (intracellular)

367. MNXR20330_i, EC 1.3.1.9
   H(+) + NADH(2-) + a trans-2-enoyl-[acyl-carrier protein] <=> a 2,3,4-saturated fatty acyl-[acp] + NAD(+)  (intracellular)

368. MNXR20331_i, EC 1.3.1.10
   H(+) + a trans-2-enoyl-[acyl-carrier protein] + NADPH <=> NADP(+) + a 2,3,4-saturated fatty acyl-[acp]  (intracellular)

369. MNXR23878_i, EC 1.1.1.100
   H(+) + NADPH + a 3-oxo-myristoyl-[acp] <=> NADP(+) + an (3R)-3-hydroxymyristoyl-[acp]  (intracellular)
   Genes: MetaCyc_GD39_219099_MONOMER

370. MNXR38093_i, EC 2.3.1.191
   H(+) + UDP-2,3-bis(3-hydroxytetradecanoyl)-D-glucosamine(2-) + holo-[acyl-carrier protein] <=> UDP-3-O-[(3R)-3-hydroxytetradecanoyl]-D-glucosamine(1-) + an (3R)-3-hydroxymyristoyl-[acp]  (intracellular)
   Genes: MetaCyc_GD39_218139_MONOMER

371. MNXR38095_i, EC 2.3.1.129
   UDP-N-acetyl-alpha-D-glucosamine(2-) + an (3R)-3-hydroxymyristoyl-[acp] <=> UDP-3-O-[(3R)-3-hydroxytetradecanoyl]-N-acetyl-alpha-D-glucosamine + holo-[acyl-carrier protein]  (intracellular)
   Genes: MetaCyc_GD39_218141_MONOMER

372. MNXR38028_i, EC 6.2.1.-
   a trans-keto-meroacyl-AMP + ADP + phosphate + holo-[acyl-carrier protein] <=> a trans-keto-C61-meroacyl-[acp] + ATP  (intracellular)
   Genes: MetaCyc_GD39_221069_MONOMER

373. MNXR37887_i, EC 3.1.2.14
   H2O + a palmitoyl-[acp] <=> H(+) + palmitate + holo-[acyl-carrier protein]  (intracellular)

374. MNXR38025_i, EC 6.2.1.-
   a cis-methoxy-meroacyl-AMP + ADP + phosphate + holo-[acyl-carrier protein] <=> a cis-methoxy-C59-meroacyl-[acp] + ATP  (intracellular)
   Genes: MetaCyc_GD39_221069_MONOMER

375. MNXR37790_i
   a 3-oxo-petroslinoyl-[acp] + CO(2) + holo-[acyl-carrier protein] <=> a Δ4-hexadecenoyl-[acp] + a malonyl-[acp]  (intracellular)

376. MNXR24531_i, EC 2.3.1.41
   CoA + CO(2) + a 3-oxo-behenoyl-[acp] <=> icosanoyl-CoA(4-) + a malonyl-[acp]  (intracellular)
   Genes: MetaCyc_GD39_219097_MONOMER or MetaCyc_GD39_219101_MONOMER or MetaCyc_GD39_220422_MONOMER

377. MNXR37413_i, EC 2.3.1.41
   a 3-oxo-pimelyl-[acp] methyl ester + CO(2) + holo-[acyl-carrier protein] <=> a glutaryl-[acp] methyl ester + a malonyl-[acp]  (intracellular)

378. MNXR21508_i, EC 1.3.1.10
   H(+) + an enoylglutaryl-[acp] methyl ester + NADPH <=> a glutaryl-[acp] methyl ester + NADP(+)  (intracellular)
   Genes: MetaCyc_GD39_219295_MONOMER

379. MNXR21506_i, EC 1.1.1.100
   H(+) + a 3-oxo-glutaryl-[acp] methyl ester + NADPH <=> a 3R-hydroxyglutaryl-[acp] methyl ester + NADP(+)  (intracellular)
   Genes: MetaCyc_GD39_219099_MONOMER

380. MNXR21507_i, EC 4.2.1.59
   a 3R-hydroxyglutaryl-[acp] methyl ester <=> an enoylglutaryl-[acp] methyl ester + H2O  (intracellular)

381. RXN-11766
   a 3-oxoacyl-[acp] + NADPH + H(+) <=> a (3R)-3-hydroxyacyl-[acyl-carrier protein] + NADP(+)  (intracellular)
   Genes: MetaCyc_GD39_219099_MONOMER or MetaCyc_GD39_222301_MONOMER

382. MNXR19611_i, EC 4.2.1.59
   H2O + a trans-2-enoyl-[acyl-carrier protein] <=> a (3R)-3-hydroxyacyl-[acyl-carrier protein]  (intracellular)

383. MNXR19616_i, EC 1.1.1.100
   H(+) + NADPH + a 3-oxoacyl-[acp] <=> NADP(+) + a (3R)-3-hydroxyacyl-[acyl-carrier protein]  (intracellular)
   Genes: MetaCyc_GD39_222301_MONOMER or MetaCyc_GD39_219099_MONOMER

384. MNXR64025_i, EC 1.1.1.100
   H(+) + a cis,cis-delta17,35-3-oxo-C54:2-[acp] + NADPH <=> a cis,cis-delta17,35-3-hydroxyC54:2-[acp] + NADP(+)  (intracellular)
   Genes: MetaCyc_GD39_219099_MONOMER

385. MNXR64011_i, EC 1.1.1.100
   H(+) + a cis,cis-delta13,31-3-oxo-C50:2-[acp] + NADPH <=> a cis,cis-delta13,31-3-hydroxy C50:2-[acp] + NADP(+)  (intracellular)
   Genes: MetaCyc_GD39_219099_MONOMER

386. MNXR64056_i, EC 1.1.1.100
   H(+) + a cis,cis-delta7,25-3-oxo-C44:2-[acp] + NADPH <=> a cis,cis-delta7,25-3-hydroxyC44:2-[acp] + NADP(+)  (intracellular)
   Genes: MetaCyc_GD39_219099_MONOMER

387. MNXR23890_i, EC 1.3.1.-
   a petrosel-2-enoyl-[acp] + NADPH <=> a petroselinoyl-[acp] + NADP(+)  (intracellular)

388. MNXR24132_i, EC 1.3.1.10
   H(+) + a trans-Δ3-cis-Δ5-dodecenoyl-[acp] + NADPH <=> a cis-Δ5-dodecenoyl-[acp] + NADP(+)  (intracellular)
   Genes: MetaCyc_GD39_219295_MONOMER

389. MNXR37315_i, EC 2.3.1.41
   a 3-oxo-cis-Δ7-tetradecenoyl-[acp] + CO(2) + holo-[acyl-carrier protein] <=> a cis-Δ5-dodecenoyl-[acp] + a malonyl-[acp]  (intracellular)
   Genes: MetaCyc_GD39_219097_MONOMER or MetaCyc_GD39_219101_MONOMER or MetaCyc_GD39_220422_MONOMER

390. MNXR64047_i, EC 2.3.1.41
   a cis-delta13-C32:1-[acp] + a malonyl-[acp] <=> a cis-delta15-3-oxo-C34:1-[acp] + CO(2) + holo-[acyl-carrier protein]  (intracellular)
   Genes: MetaCyc_GD39_219097_MONOMER or MetaCyc_GD39_219101_MONOMER or MetaCyc_GD39_220422_MONOMER

391. MNXR64051_i, EC 1.1.1.100
   H(+) + a cis-delta15-3-oxo-C34:1-[acp] + NADPH <=> a cis-delta15-3-hydroxyC34:1-[acp] + NADP(+)  (intracellular)
   Genes: MetaCyc_GD39_219099_MONOMER

392. MNXR64080_i, EC 1.1.1.100
   H(+) + a cis-delta5-3-oxo-C24:1-[acp] + NADPH <=> a cis-delta5-3-hydroxyC24:1-[acp] + NADP(+)  (intracellular)
   Genes: MetaCyc_GD39_219099_MONOMER

393. MNXR20965_i, EC 1.1.1.100
   H(+) + a 3-oxo-cis-Δ7-tetradecenoyl-[acp] + NADPH <=> a 3R-hydroxy cis Δ7-tetradecenoyl-[acp] + NADP(+)  (intracellular)
   Genes: MetaCyc_GD39_219099_MONOMER

394. MNXR20966_i, EC 4.2.1.59
   a 3R-hydroxy cis Δ7-tetradecenoyl-[acp] <=> a trans-Δ3-cis-Δ7-tetradecenoyl-[acp] + H2O  (intracellular)

395. MNXR64085_i, EC 1.1.1.100
   H(+) + a cis,cis-delta11,29-3-oxo-C48:2-[acp] + NADPH <=> a cis,cis-delta11,29-3-hydroxy C48:2-[acp] + NADP(+)  (intracellular)
   Genes: MetaCyc_GD39_219099_MONOMER

396. MNXR64058_i, EC 1.1.1.100
   H(+) + a cis,cis-delta5,17-3-oxo-C36:2-[acp] + NADPH <=> a cis,cis-delta5,17-3-hydroxyC36:2[acp] + NADP(+)  (intracellular)
   Genes: MetaCyc_GD39_219099_MONOMER

397. MNXR64024_i, EC 1.1.1.100
   H(+) + a cis,cis-delta5,23-3-oxo-C42:2-[acp] + NADPH <=> a cis,cis-delta5,23-3-hydroxyC42:2-[acp] + NADP(+)  (intracellular)
   Genes: MetaCyc_GD39_219099_MONOMER

398. MNXR23868_i, EC 1.1.1.100
   H(+) + NADPH + a 3-oxo-octanoyl-[acp] <=> a (R)-3-hydroxyoctanoyl-[acp] + NADP(+)  (intracellular)
   Genes: MetaCyc_GD39_219099_MONOMER

399. MNXR20007_i, EC 4.2.1.59
   H2O + a trans oct-2-enoyl-[acp] <=> a (R)-3-hydroxyoctanoyl-[acp]  (intracellular)

400. MNXR21510_i, EC 1.1.1.100
   H(+) + a 3-oxo-pimelyl-[acp] methyl ester + NADPH <=> a 3R-hydroxypimelyl-[acp] methyl ester + NADP(+)  (intracellular)
   Genes: MetaCyc_GD39_219099_MONOMER

401. MNXR21511_i, EC 4.2.1.59
   a 3R-hydroxypimelyl-[acp] methyl ester <=> an enoylpimelyl-[acp] methyl ester + H2O  (intracellular)

402. MNXR64017_i, EC 1.1.1.100
   H(+) + a cis,cis-delta15,33-3-oxo-C52:2-[acp] + NADPH <=> a cis,cis-delta15,33-3-hydroxy C52:2-[acp] + NADP(+)  (intracellular)
   Genes: MetaCyc_GD39_219099_MONOMER

403. MNXR64040_i, EC 1.1.1.100
   H(+) + a cis,cis-delta7,19-3-oxo-C38:2-[acp] + NADPH <=> a cis,cis-delta7,19-3-hydroxyC38:2-[acp] + NADP(+)  (intracellular)
   Genes: MetaCyc_GD39_219099_MONOMER

404. MNXR23894_i
   H(+) + a cis-vaccen-2-enoyl-[acp] + NADPH <=> a cis-vaccenoyl-[acp] + NADP(+)  (intracellular)

405. MNXR37890_i, EC 3.1.2.14
   H(+) + cis-vaccenate + holo-[acyl-carrier protein] <=> a cis-vaccenoyl-[acp] + H2O  (intracellular)

406. MNXR64079_i, EC 1.1.1.100
   H(+) + a cis,cis-delta17,29-3-oxo-C48:2-[acp] + NADPH <=> a cis,cis-delta17,29-3-hydroxyC48:2-[acp] + NADP(+)  (intracellular)
   Genes: MetaCyc_GD39_219099_MONOMER

407. MNXR23888_i, EC 1.1.1.100
   H(+) + a 3-oxo-petroslinoyl-[acp] + NADPH <=> a (R)-3-hydroxypetroselinoyl-[acp] + NADP(+)  (intracellular)
   Genes: MetaCyc_GD39_219099_MONOMER

408. MNXR64075_i, EC 1.1.1.100
   H(+) + a cis,cis-delta11,23-3-oxo-C42:2-[acp] + NADPH <=> a cis,cis-delta11,23-3-hydroxyC42:2-[acp] + NADP(+)  (intracellular)
   Genes: MetaCyc_GD39_219099_MONOMER

409. MNXR23869_i, EC 1.3.1.39
   H(+) + NADPH + a trans oct-2-enoyl-[acp] <=> NADP(+) + an octanoyl-[acp]  (intracellular)

410. MNXR63794_i, EC 2.3.1.41
   H(+) + an octanoyl-[acp] + malonyl-CoA <=> CoA + CO(2) + a 3-oxo-decanoyl-[acp]  (intracellular)
   Genes: MetaCyc_GD39_219097_MONOMER or MetaCyc_GD39_219101_MONOMER or MetaCyc_GD39_220422_MONOMER

411. MNXR37882_i, EC 2.3.1.41
   CO(2) + a 3-oxo-decanoyl-[acp] + holo-[acyl-carrier protein] <=> an octanoyl-[acp] + a malonyl-[acp]  (intracellular)

412. MNXR23950_i, EC 1.3.1.9
   H(+) + NADH(2-) + a trans oct-2-enoyl-[acp] <=> an octanoyl-[acp] + NAD(+)  (intracellular)

413. MNXR64041_i, EC 1.3.1.-
   H(+) + NADH(2-) + a trans-delta2-cis,cis-delta17,35-C54:3-[acp] <=> a cis,cis-delta17,35-C54:2-[acp] + NAD(+)  (intracellular)
   Genes: MetaCyc_GD39_219295_MONOMER

414. MNXR64077_i, EC 1.3.1.-
   H(+) + NADH(2-) + a trans-delta2-cis,cis-delta21,39-C58:3-[acp] <=> a cis,cis-delta21,39-C58:2-[acp] + NAD(+)  (intracellular)
   Genes: MetaCyc_GD39_219295_MONOMER

415. MNXR64028_i, EC 1.3.1.-
   H(+) + NADH(2-) + a trans-delta2-cis,cis-delta11,23-C42:3-[acp] <=> a cis,cis-delta11,23-C42:2-[acp] + NAD(+)  (intracellular)
   Genes: MetaCyc_GD39_219295_MONOMER

416. MNXR64092_i, EC 1.3.1.-
   H(+) + NADH(2-) + a trans-delta2-cis-delta17-C36:2-[acp] <=> a cis-delta17-C36:1-[acp] + NAD(+)  (intracellular)
   Genes: MetaCyc_GD39_219295_MONOMER

417. MNXR64009_i, EC 2.3.1.41
   a cis-delta17-C36:1-[acp] + a malonyl-[acp] <=> a cis-delta19-3-oxo-C38:1-[acp] + CO(2) + holo-[acyl-carrier protein]  (intracellular)
   Genes: MetaCyc_GD39_219097_MONOMER or MetaCyc_GD39_219101_MONOMER or MetaCyc_GD39_220422_MONOMER

418. MNXR63775_i, EC 3.1.2.14
   H2O + a stearoyl-[acp] <=> H(+) + stearate + holo-[acyl-carrier protein]  (intracellular)

419. MNXR64038_i, EC 2.3.1.41
   a cis-docos-3-enoyl-[acp] + a malonyl-[acp] <=> a cis-delta5-3-oxo-C24:1-[acp] + CO(2) + holo-[acyl-carrier protein]  (intracellular)
   Genes: MetaCyc_GD39_219097_MONOMER or MetaCyc_GD39_219101_MONOMER or MetaCyc_GD39_220422_MONOMER

420. MNXR37884_i, EC 2.3.1.41
   CO(2) + a 3-oxo-myristoyl-[acp] + holo-[acyl-carrier protein] <=> a dodecanoyl-[acp] + a malonyl-[acp]  (intracellular)

421. MNXR62388_i, EC 2.3.1.180
   a 3-oxo-glutaryl-[acp] methyl ester + CoA + CO(2) <=> a malonyl-[acp] + malonyl-CoA methyl ester  (intracellular)

422. MNXR64045_i, EC 2.3.1.41
   a cis-delta5-C24:1-[acp] + a malonyl-[acp] <=> a cis-delta7-3-oxo-C26:1-[acp] + CO(2) + holo-[acyl-carrier protein]  (intracellular)
   Genes: MetaCyc_GD39_219097_MONOMER or MetaCyc_GD39_219101_MONOMER or MetaCyc_GD39_220422_MONOMER

423. MNXR38023_i, EC 6.2.1.-
   an α-meroacyl-AMP + ADP + phosphate + holo-[acyl-carrier protein] <=> a C52-α-meroacyl-[acp] + ATP  (intracellular)
   Genes: MetaCyc_GD39_221069_MONOMER

424. MNXR38026_i, EC 6.2.1.-
   a trans-methoxy-meroacyl-AMP + ADP + phosphate + holo-[acyl-carrier protein] <=> a trans-methoxy-C60-meroacyl-[acp] + ATP  (intracellular)
   Genes: MetaCyc_GD39_221069_MONOMER

425. MNXR24497_i, EC 2.1.1.-
   a trans-methoxy-C60-meroacyl-[acp] <=> a trans-delta18-37-hydroxy-38-methyl-C58:1-[acp]  (intracellular)
   Genes: MetaCyc_GD39_219693_MONOMER

426. MNXR64033_i, EC 2.3.1.41
   a cis-delta7-C26:1-[acp] + a malonyl-[acp] <=> a cis-delta9-3-oxo-C28:1-[acp] + CO(2) + holo-[acyl-carrier protein]  (intracellular)
   Genes: MetaCyc_GD39_219097_MONOMER or MetaCyc_GD39_219101_MONOMER or MetaCyc_GD39_220422_MONOMER

427. MNXR64035_i, EC 1.1.1.100
   H(+) + a cis-delta9-3-oxo-C28:1-[acp] + NADPH <=> a cis-delta9-3-hydroxyC28:1-[acp] + NADP(+)  (intracellular)
   Genes: MetaCyc_GD39_219099_MONOMER

428. MNXR64021_i, EC 1.1.1.100
   H(+) + a cis-delta11-3-oxo-C30:1-[acp] + NADPH <=> a cis-delta11-3-hydroxyC30:1-[acp] + NADP(+)  (intracellular)
   Genes: MetaCyc_GD39_219099_MONOMER

429. MNXR23866_i, EC 1.3.1.39
   H(+) + NADPH + a trans hex-2-enoyl-[acp] <=> NADP(+) + a hexanoyl-[acp]  (intracellular)

430. MNXR63793_i, EC 2.3.1.41
   H(+) + a hexanoyl-[acp] + malonyl-CoA <=> CoA + CO(2) + a 3-oxo-octanoyl-[acp]  (intracellular)
   Genes: MetaCyc_GD39_219097_MONOMER or MetaCyc_GD39_219101_MONOMER or MetaCyc_GD39_220422_MONOMER

431. MNXR37881_i, EC 2.3.1.41
   CO(2) + a 3-oxo-octanoyl-[acp] + holo-[acyl-carrier protein] <=> a malonyl-[acp] + a hexanoyl-[acp]  (intracellular)

432. MNXR61508_i, EC 2.3.1.41
   CO(2) + a 3-oxoacyl-[acp] + holo-[acyl-carrier protein] <=> a malonyl-[acp] + acyl-[acyl-carrier protein]  (intracellular)
   Genes: MetaCyc_GD39_219097_MONOMER or MetaCyc_GD39_219101_MONOMER or MetaCyc_GD39_220422_MONOMER

433. MNXR64034_i, EC 2.3.1.41
   a cis-delta11-C30:1-[acp] + a malonyl-[acp] <=> a cis-delta13-3-oxo-C32:1-[acp] + CO(2) + holo-[acyl-carrier protein]  (intracellular)
   Genes: MetaCyc_GD39_219097_MONOMER or MetaCyc_GD39_219101_MONOMER or MetaCyc_GD39_220422_MONOMER

434. MNXR64039_i, EC 1.1.1.100
   H(+) + a cis-delta13-3-oxo-C32:1-[acp] + NADPH <=> a cis-delta13-3-hydroxyC32:1-[acp] + NADP(+)  (intracellular)
   Genes: MetaCyc_GD39_219099_MONOMER

435. MNXR64059_i, EC 1.1.1.100
   H(+) + a cis,cis-delta19,37-3-oxo-C56:2-[acp] + NADPH <=> a cis,cis-delta19,37-3-hydroxy-C56:2-[acp] + NADP(+)  (intracellular)
   Genes: MetaCyc_GD39_219099_MONOMER

436. MNXR23874_i, EC 1.1.1.100
   H(+) + NADPH + a 3-oxo-dodecanoyl-[acp] <=> a (R)-3-hydroxydodecanoyl-[acp] + NADP(+)  (intracellular)

437. MNXR23875_i, EC 4.2.1.59
   H2O + a trans dodec-2-enoyl-[acp] <=> a (R)-3-hydroxydodecanoyl-[acp]  (intracellular)

438. MNXR23876_i, EC 1.3.1.39
   H(+) + NADPH + a trans dodec-2-enoyl-[acp] <=> NADP(+) + a dodecanoyl-[acp]  (intracellular)

439. MNXR23952_i, EC 1.3.1.9
   H(+) + NADH(2-) + a trans dodec-2-enoyl-[acp] <=> a dodecanoyl-[acp] + NAD(+)  (intracellular)

440. MNXR63796_i, EC 2.3.1.41
   H(+) + a dodecanoyl-[acp] + malonyl-CoA <=> CoA + CO(2) + a 3-oxo-myristoyl-[acp]  (intracellular)
   Genes: MetaCyc_GD39_219097_MONOMER or MetaCyc_GD39_219101_MONOMER or MetaCyc_GD39_220422_MONOMER

441. MNXR47463_i, EC 2.3.1.41
   CO(2) + an acetoacetyl-[acp] + holo-[acyl-carrier protein] <=> acetyl-[acyl-carrier protein] + a malonyl-[acp]  (intracellular)

442. MNXR62017_i, EC 2.3.1.39
   H(+) + holo-[acyl-carrier protein] + malonyl-CoA <=> CoA + a malonyl-[acp]  (intracellular)
   Genes: MetaCyc_GD39_219098_MONOMER

443. MNXR64020_i, EC 2.3.1.41
   a cis-delta11-3-oxo-C30:1-[acp] + CO(2) + holo-[acyl-carrier protein] <=> a cis-delta9-C28:1-[acp] + a malonyl-[acp]  (intracellular)
   Genes: MetaCyc_GD39_219097_MONOMER or MetaCyc_GD39_219101_MONOMER or MetaCyc_GD39_220422_MONOMER

444. MNXR64042_i, EC 1.3.1.-
   H(+) + NADH(2-) + a trans-delta2-cis-delta9-C28:2-[acp] <=> a cis-delta9-C28:1-[acp] + NAD(+)  (intracellular)
   Genes: MetaCyc_GD39_219295_MONOMER

445. MNXR64019_i, EC 1.3.1.-
   H(+) + NADH(2-) + a trans-delta2-cis,cis-delta15,33-C52:3-[acp] <=> a cis,cis-delta15,33-C52:2-[acp] + NAD(+)  (intracellular)
   Genes: MetaCyc_GD39_219295_MONOMER

446. MNXR23934_i, EC 1.3.1.9
   H(+) + NADH(2-) + a trans-octadec-2-enoyl-[acp] <=> a stearoyl-[acp] + NAD(+)  (intracellular)